AGORA2 Escherichia coli PA8: Reactions with no subsystem
Organism: Escherichia coli PA8
36 reactions and 14 genes.

- ADP [cytosol] + 4 H+ [periplasm] + phosphate [cytosol] → ATP [cytosol] + H2O [cytosol] + 3 H+ [cytosol]. ATP synthase (four protons for one ATP), periplasmatic, no gene assigned.
- 2 H+ [cytosol] + 0.5 O2 [cytosol] + Ubiquinol-8 [cytosol] → H2O [cytosol] + 2 H+ [periplasm] + Ubiquinone-8 [cytosol]. cytochrome oxidase bd (ubiquinol-8: 2 protons), periplasmatic, no gene assigned.
- Formate [cytosol] + 3 H+ [cytosol] + Ubiquinone-8 [cytosol] → CO2 [cytosol] + 2 H+ [periplasm] + Ubiquinol-8 [cytosol]. formate dehydrogenase (quinone-8: 2 protons), periplasmatic, no gene assigned.
- Reduced FMN + Isethionic acid + O2 → FMN + glycolaldehyde + H2O + H+ + Sulfite in the cytosol. FMNH2-dependent monooxygenase (EC 1.14.14.5), encoded by ECPA8_RS10520.
- Reduced FMN + methanesulfonate + O2 → formaldehyde + FMN + H2O + H+ + Sulfite in the cytosol. FMNH2-dependent monooxygenase (methanesulfonate) (EC 1.14.14.34, 1.14.14.5, 1.14.14.), encoded by ECPA8_RS10520.
- ethanesulfonate + Reduced FMN + O2 → Acetaldehyde + FMN + H2O + H+ + Sulfite in the cytosol. FMNH2-dependent monooxygenase (ethanesulfonate), encoded by ECPA8_RS10520.
- butanesulfonate + Reduced FMN + O2 → Butanal + FMN + H2O + H+ + Sulfite in the cytosol. FMNH2-dependent monooxygenase (butanesulfonate) (EC 1.14.14.5), encoded by ECPA8_RS10520.
- Reduced FMN + hexanesulfonate + O2 → FMN + H2O + H+ + hexanal + Sulfite in the cytosol. FMN-dependent monooxygenase (hexanesulfonate), encoded by ECPA8_RS10520.
- Reduced FMN + O2 + sulfoacetate → FMN + glyoxylate + H2O + H+ + Sulfite in the cytosol. FMNH2-dependent monooxygenase (sulfoacetate), encoded by ECPA8_RS10520.
- Reduced ferredoxin + NADP+ → Oxidized ferredoxin + H+ + NADPH in the cytosol. frdo (EC 1.18.1.2), encoded by ECPA8_RS01610.
- Reduced ferredoxin → Oxidized ferredoxin + Hydrogen in the cytosol. hydrogen:ferredoxin oxidoreductase (EC 1.12.7.2), no gene assigned.
- Hydrogen [cytosol] + 2 H+ [cytosol] + Ubiquinone-8 [cytosol] → 2 H+ [periplasm] + Ubiquinol-8 [cytosol]. hydrogenase (ubiquinone-8: 2 protons), periplasmatic, no gene assigned.
- Hydrogen [cytosol] + 2 H+ [cytosol] + Menaquinone 8 [cytosol] → 2 H+ [periplasm] + Menaquinol 8 [cytosol]. Hydrogenase (menaquinone8: 2 protons), periplasmatic, no gene assigned.
- 4 H+ [cytosol] + Menaquinol 8 [cytosol] + 0.5 O2 [cytosol] → H2O [cytosol] + 4 H+ [periplasm] + Menaquinone 8 [cytosol]. Cytochrome oxidase, proton pump (Menaquinol), periplasmatic, no gene assigned.
- H+ + Menaquinone 8 + NADH → Menaquinol 8 + NAD+ in the cytosol. NADH dehydrogenase (menaquinone-8 & 0 protons) (EC 1.6.5.3), encoded by ECPA8_RS16345.
- 2 H+ [cytosol] + Menaquinol 8 [cytosol] + 0.5 O2 [cytosol] → H2O [cytosol] + 2 H+ [periplasm] + Menaquinone 8 [cytosol]. cytochrome oxidase bd (menaquinol-8: 2 protons), periplasmatic, no gene assigned.
- 0.0079397 10-Formyltetrahydrofolate + 0.0079397 2-Demethylmenaquinone 8 + 0.0079397 5-Methyltetrahydrofolate + 0.0079397 acyl carrier protein + 0.0018061 Peptidoglycan polymer (n subunits) + 0.0079397 Adenosylcobalamin + 0.26756 L-alanine + 0.0079397 S-Adenosyl-L-methionine + 0.1934 L-arginine + 0.14833 L-asparagine + 0.14833 L-aspartate + 41.2914 ATP + 0.0079397 calcium(2+) + 0.0079397 Chloride + 0.0085871 cardiolipin (tetraoctadecanoyl, n-C18:0) + 0.0085871 cardiolipin (14-methyl-hexadecanoyl, anteiso-C17) + 0.0085871 cardiolipin (15-methyl-hexadecanoyl, iso-C17) + 0.0079397 CoA + 0.0079397 Co2+ + 0.025039 core oligosaccharide lipid A + 0.026124 CTP + 0.0079397 Cu2+ + 0.056954 L-cysteine + 0.013356 dATP + 0.013517 dCTP + 0.013517 dGTP + DNA replication + 0.013356 dTTP + 0.0079397 FAD + 0.0079397 Fe2+ + 0.0079397 Fe3+ + 0.261 L-glutamine + 0.261 L-glutamate + 0.40933 Glycine + 0.0079397 Reduced glutathione + 0.042403 GTP + 41.257 H+ + 0.081948 L-histidine + 0.27043 L-isoleucine + 0.0079397 potassium + 0.02504 KDO(2)-lipid IV(A) with laurate + 0.34746 L-leucine + 0.3237 L-lysine + 0.1135 L-methionine + 0.0079397 magnesium + 0.0079397 Mn2+ + 0.0079397 Menaquinone 8 + 0.0079397 NAD+ + 0.0079397 NADP+ + 0.0085871 phosphatidylethanolamine (dioctadecanoyl, n-C18:0) + 0.0085871 Phosphatidylethanolamine (14-methyl-hexadecanoyl, anteiso-C17) + 0.0085871 Phosphatidylethanolamine (15-methyl-hexadecanoyl, iso-C17) + 0.0085871 Phosphatidylglycerol (dioctadecanoyl, n-C18:0) + 0.0085871 Phosphatidylglycerol (14-methyl-hexadecanoyl, anteiso-C17) + 0.0085871 Phosphatidylglycerol (15-methyl-hexadecanoyl, iso-C17) + 0.17619 L-phenylalanine + 0.0079397 Protoheme + 0.16103 L-proline + Protein biosynthesis + 0.0079397 Putrescine + 0.0079397 Pyridoxal 5-phosphate + 0.0079397 Ubiquinone-8 + 0.0079397 Riboflavin + RNA transcription + 0.21675 L-serine + 0.0079397 Siroheme + 0.0079397 sulfate + 0.0079397 Spermidine + 0.0079397 5,6,7,8-Tetrahydrofolate + 0.0079397 Thiamine diphosphate + 0.18684 L-threonine + 0.054496 L-tryptophan + 0.11104 L-tyrosine + 0.0018061 Undecaprenyl diphosphate + 0.028225 UTP + 0.30772 L-valine + 0.0079397 Zinc → 0.0072242 Peptidoglycan polymer (n-1 subunits) + 41.257 ADP + 0.0079397 apoprotein + Produced biomass + 0.0079397 Cobinamide + 0.0079397 5,6-Dimethylbenzimidazole + 45.354 H2O + 41.2491 phosphate + 0.18489 Diphosphate in the cytosol. bio1, no gene assigned.
- Dimethyl sulfoxide + Menaquinol 8 → Dimethyl sulfide + H2O + Menaquinone 8 in the cytosol. Dimethyl sulfoxide reductase (Menaquinol 8) (EC 1.8.5.3), encoded by (ECPA8_RS10335 or ECPA8_RS08220) and (ECPA8_RS08210 or ECPA8_RS10325) and (ECPA8_RS08215 or ECPA8_RS10330).
- Dimethyl sulfoxide [periplasm] + Menaquinol 8 [cytosol] → Dimethyl sulfide [periplasm] + H2O [periplasm] + Menaquinone 8 [cytosol]. Dimethyl sulfoxide reductase (Menaquinol), periplasmatic, no gene assigned.
- 2 H+ [periplasm] + 3 Menaquinol 8 [cytosol] + Nitrite [periplasm] → 2 H2O [periplasm] + 3 Menaquinone 8 [cytosol] + Ammonium [periplasm]. Ammonia-forming cytochrome c nitrite reductase, periplasmic (Menaquinol), periplasmatic, no gene assigned.
- 2 H+ [cytosol] + Menaquinol 8 [cytosol] + Nitrate [cytosol] → H2O [cytosol] + 2 H+ [periplasm] + Menaquinone 8 [cytosol] + Nitrite [cytosol]. Nitrate reductase (Menaquinol-8), periplasmatic, no gene assigned.
- 6 Ferricytochrome c + 2 H2O + Ammonium ⇌ 6 Ferrocytochrome C + 8 H+ + Nitrite in the cytosol. Cytochrome c nitrite reductase (EC 1.7.2.2), encoded by ECPA8_RS00955.
- Menaquinol 8 [cytosol] + Nitrate [periplasm] → H2O [periplasm] + Menaquinone 8 [cytosol] + Nitrite [periplasm]. Respiratory nitrate reductase, periplasmic (Menaquinol), periplasmatic, no gene assigned.
- 2 H+ [periplasm] + Nitrite [periplasm] + 3 Ubiquinol-8 [cytosol] → 2 H2O [periplasm] + Ammonium [periplasm] + 3 Ubiquinone-8 [cytosol]. Ammonia-forming cytochrome c nitrite reductase, periplasmic (Ubiquinol), periplasmatic, no gene assigned.
- H+ + Menaquinol 8 + Trimethylamine N-oxide → H2O + Menaquinone 8 + trimethylamine in the cytosol. Trimethylamine N-oxide reductase (menaquinol 8) (EC 1.6.6.9), encoded by (ECPA8_RS08210 or ECPA8_RS10325) and (ECPA8_RS10335 or ECPA8_RS08220) and (ECPA8_RS08215 or ECPA8_RS10330).
- H+ [periplasm] + Menaquinol 8 [cytosol] + Trimethylamine N-oxide [periplasm] → H2O [periplasm] + Menaquinone 8 [cytosol] + trimethylamine [periplasm]. Trimethylamine N-oxide reductase menaquinol 8 (extracellular) irreversible, periplasmatic, no gene assigned.
- 2-Demethylmenaquinol 8 [cytosol] + H+ [periplasm] + Trimethylamine N-oxide [periplasm] ⇌ 2-Demethylmenaquinone 8 [cytosol] + H2O [periplasm] + trimethylamine [periplasm]. Trimethylamine N-oxide reductase demethylmenaquinol 8 (extracellular), periplasmatic, no gene assigned.
- 2-Demethylmenaquinone 8 + Hydrogen → 2-Demethylmenaquinol 8 in the cytosol. Hydrogenase (Demethylmenaquinone-8: 2 protons) (EC 1.12.99.6), encoded by (ECPA8_RS17575 or ECPA8_RS05895) and (ECPA8_RS05910 or ECPA8_RS17570).
- 2-Demethylmenaquinol 8 + Dimethyl sulfoxide → 2-Demethylmenaquinone 8 + Dimethyl sulfide + H2O in the cytosol. Dimethyl sulfoxide reductase (Demethylmenaquinol 8) (EC 1.8.5.3), encoded by (ECPA8_RS10330 or ECPA8_RS08215) and (ECPA8_RS08220 or ECPA8_RS10335) and (ECPA8_RS08210 or ECPA8_RS10325).
- 2-Demethylmenaquinone 8 + H+ + NADH → 2-Demethylmenaquinol 8 + NAD+ in the cytosol. NADH dehydrogenase (demethylmenaquinone-8 & 0 protons) (EC 1.6.5.3), encoded by ECPA8_RS16345.
- 2-Demethylmenaquinol 8 [cytosol] + Dimethyl sulfoxide [periplasm] → 2-Demethylmenaquinone 8 [cytosol] + Dimethyl sulfide [periplasm] + H2O [periplasm]. Dimethyl sulfoxide reductase (2-demethylmenaquinone), periplasmatic, no gene assigned.
- 2-Demethylmenaquinol 8 + H+ + Trimethylamine N-oxide → 2-Demethylmenaquinone 8 + H2O + trimethylamine in the cytosol. Trimethylamine N-oxide reductase (demethylmenaquinol 8) (EC 1.6.6.9), encoded by (ECPA8_RS10325 or ECPA8_RS08210) and (ECPA8_RS10335 or ECPA8_RS08220) and (ECPA8_RS08215 or ECPA8_RS10330).
- H+ + NADH + Ubiquinone-8 → NAD+ + Ubiquinol-8 in the cytosol. NADH dehydrogenase (ubiquinone-8 ) (EC 1.6.5.3), encoded by ECPA8_RS16345.
- 4.5 H+ [cytosol] + NADH [cytosol] + Ubiquinone-8 [cytosol] → 3.5 H+ [periplasm] + NAD+ [cytosol] + Ubiquinol-8 [cytosol]. NADH dehydrogenase (ubiquinone-8 & 3.5 protons), periplasmatic, no gene assigned.
- 2 H+ [cytosol] + Nitrate [cytosol] + Ubiquinol-8 [cytosol] → H2O [cytosol] + 2 H+ [periplasm] + Nitrite [cytosol] + Ubiquinone-8 [cytosol]. Nitrate reductase (Ubiquinol-8), periplasmatic, no gene assigned.
- Nitrate [periplasm] + Ubiquinol-8 [cytosol] → H2O [periplasm] + Nitrite [periplasm] + Ubiquinone-8 [cytosol]. Respiratory nitrate reductase, periplasmic (Ubiquinol), periplasmatic, no gene assigned.